# Biosynthesis of cofactors - Cupriavidus necator NH9 (part 2 of 2)
KEGG pathway cuh01240
Organism: Cupriavidus necator NH9 (Prokaryotes > Bacteria > Betaproteobacteria > Cupriavidus)
Projected from a reference pathway through KEGG orthologs, so not all of it need apply to this organism.

[Pimeloyl-ACP biosynthesis, BioC-BioH pathway, malonyl-ACP => pimeloyl-ACP (module M00572, partly present)]
(10) Pimeloyl-[acyl-carrier protein] methyl ester => Pimeloyl-[acyl-carrier protein]. Reaction R09725. No gene is listed for this step.

[Riboflavin biosynthesis, plants and bacteria, GTP => riboflavin/FMN/FAD (module M00125, partly present)]
(1) GTP => 2,5-Diamino-6-(5-phospho-D-ribosylamino)pyrimidin-4(3H)-one. GTP + 4 H2O <=> Formate + 2,5-Diamino-6-(5-phospho-D-ribosylamino)pyrimidin-4(3H)-one + 2 Orthophosphate (R00425, EC 3.5.4.25). Catalysed by GTP cyclohydrolase II: BJN34_29710, BJN34_36065; 3,4-dihydroxy 2-butanone 4-phosphate synthase / GTP cyclohydrolase II: BJN34_15325, BJN34_36060.
(2) 2,5-Diamino-6-(5-phospho-D-ribosylamino)pyrimidin-4(3H)-one => 5-Amino-6-(5'-phosphoribosylamino)uracil. 2,5-Diamino-6-(5-phospho-D-ribosylamino)pyrimidin-4(3H)-one + H2O <=> 5-Amino-6-(5'-phosphoribosylamino)uracil + Ammonia (R03459, EC 3.5.4.26). Catalysed by diaminohydroxyphosphoribosylaminopyrimidine deaminase / 5-amino-6-(5-phosphoribosylamino)uracil reductase: BJN34_15295.
(3) 5-Amino-6-(5'-phosphoribosylamino)uracil => 5-Amino-6-(5'-phospho-D-ribitylamino)uracil. 5-Amino-6-(5'-phospho-D-ribitylamino)uracil + NADP+ <=> 5-Amino-6-(5'-phosphoribosylamino)uracil + NADPH + H+ (R03458, EC 1.1.1.193). Catalysed by diaminohydroxyphosphoribosylaminopyrimidine deaminase / 5-amino-6-(5-phosphoribosylamino)uracil reductase: BJN34_15295.
(4) 5-Amino-6-(5'-phospho-D-ribitylamino)uracil => 5-Amino-6-(1-D-ribitylamino)uracil. Reaction R07280. No gene is listed for this step.
(5) New starting compound: D-Ribulose 5-phosphate => L-3,4-Dihydroxybutan-2-one 4-phosphate. D-Ribulose 5-phosphate <=> L-3,4-Dihydroxybutan-2-one 4-phosphate + Formate (R07281, EC 4.1.99.12). Catalysed by 3,4-dihydroxy 2-butanone 4-phosphate synthase: BJN34_27740; 3,4-dihydroxy 2-butanone 4-phosphate synthase / GTP cyclohydrolase II: BJN34_15325, BJN34_36060.
(6) 5-Amino-6-(1-D-ribitylamino)uracil + L-3,4-Dihydroxybutan-2-one 4-phosphate => 6,7-Dimethyl-8-(D-ribityl)lumazine. 5-Amino-6-(1-D-ribitylamino)uracil + L-3,4-Dihydroxybutan-2-one 4-phosphate <=> 6,7-Dimethyl-8-(D-ribityl)lumazine + 2 H2O + Orthophosphate (R04457, EC 2.5.1.78). Catalysed by 6,7-dimethyl-8-ribityllumazine synthase: BJN34_15330.
(7) 6,7-Dimethyl-8-(D-ribityl)lumazine => Riboflavin. 2 6,7-Dimethyl-8-(D-ribityl)lumazine <=> Riboflavin + 5-Amino-6-(1-D-ribitylamino)uracil (R00066, EC 2.5.1.9). Catalysed by riboflavin synthase: BJN34_15300.
(8) Riboflavin => FMN. ATP + Riboflavin <=> ADP + FMN (R00549, EC 2.7.1.26). Catalysed by riboflavin kinase / FMN adenylyltransferase: BJN34_16270.
(9) FMN => FAD. ATP + FMN <=> Diphosphate + FAD (R00161, EC 2.7.7.2). Catalysed by riboflavin kinase / FMN adenylyltransferase: BJN34_16270.

[Ubiquinone biosynthesis, prokaryotes, chorismate (+ polyprenyl-PP) => ubiquinol (module M00117, partly present)]
(1) Chorismate <=> 4-Hydroxybenzoate. 4-Hydroxybenzoate + Pyruvate <=> Chorismate (R01302, EC 4.1.3.40). Catalysed by chorismate lyase: BJN34_16875.
(2) 4-Hydroxybenzoate + all-trans-Polyprenyl diphosphate => 4-Hydroxy-3-polyprenylbenzoate. all-trans-Polyprenyl diphosphate + 4-Hydroxybenzoate <=> 4-Hydroxy-3-polyprenylbenzoate + Diphosphate (R05000, EC 2.5.1.39). Catalysed by 4-hydroxybenzoate polyprenyltransferase: BJN34_16585.
(3) 4-Hydroxy-3-polyprenylbenzoate => 2-Polyprenylphenol. 2-Polyprenylphenol + CO2 <=> 4-Hydroxy-3-polyprenylbenzoate (R04985, EC 4.1.1.98). Catalysed by 4-hydroxy-3-polyprenylbenzoate decarboxylase: BJN34_15350; flavin prenyltransferase: BJN34_17905.
(4) 2-Polyprenylphenol => 2-Polyprenyl-6-hydroxyphenol. Reaction R08768. No gene is listed for this step.
(5) 2-Polyprenyl-6-hydroxyphenol => 2-Polyprenyl-6-methoxyphenol. 2-Polyprenyl-6-hydroxyphenol + S-Adenosyl-L-methionine <=> 2-Polyprenyl-6-methoxyphenol + S-Adenosyl-L-homocysteine (R08769, EC 2.1.1.222). Catalysed by 2-polyprenyl-6-hydroxyphenyl methylase / 3-demethylubiquinone-9 3-methyltransferase: BJN34_04435.
(6) 2-Polyprenyl-6-methoxyphenol => 2-Methoxy-6-all-trans-polyprenyl-1,4-benzoquinol. 2-Polyprenyl-6-methoxyphenol + Oxygen <=> 2-Methoxy-6-all-trans-polyprenyl-1,4-benzoquinol + H2O (R12658, EC 1.14.13.-). Catalysed by 2-octaprenyl-6-methoxyphenol hydroxylase: BJN34_03100.
(7) 2-Methoxy-6-all-trans-polyprenyl-1,4-benzoquinol => 5-Methoxy-2-methyl-3-(all-trans-polyprenyl)benzene-1,4-diol. S-Adenosyl-L-methionine + 2-Methoxy-6-all-trans-polyprenyl-1,4-benzoquinol <=> S-Adenosyl-L-homocysteine + 5-Methoxy-2-methyl-3-(all-trans-polyprenyl)benzene-1,4-diol (R09737, EC 2.1.1.201). Catalysed by demethylmenaquinone methyltransferase / 2-methoxy-6-polyprenyl-1,4-benzoquinol methylase: BJN34_02745.
(8) 5-Methoxy-2-methyl-3-(all-trans-polyprenyl)benzene-1,4-diol => 3-Demethylubiquinol. 5-Methoxy-2-methyl-3-(all-trans-polyprenyl)benzene-1,4-diol + Reduced acceptor + Oxygen <=> 3-Demethylubiquinol + Acceptor + H2O (R12067, EC 1.14.99.60). Catalysed by 3-demethoxyubiquinol 3-hydroxylase: BJN34_17590.
(9) 3-Demethylubiquinol => Ubiquinol. S-Adenosyl-L-methionine + 3-Demethylubiquinol <=> S-Adenosyl-L-homocysteine + Ubiquinol (R12657, EC 2.1.1.64). Catalysed by 2-polyprenyl-6-hydroxyphenyl methylase / 3-demethylubiquinone-9 3-methyltransferase: BJN34_04435.

[De novo pyrimidine biosynthesis, glutamine (+ PRPP) => UMP (module M00051, partly present)]
(1) L-Glutamine => Carbamoyl phosphate. 2 ATP + L-Glutamine + HCO3- + H2O <=> 2 ADP + Orthophosphate + L-Glutamate + Carbamoyl phosphate (R00575, EC 6.3.5.5). Catalysed by carbamoyl-phosphate synthase large subunit: BJN34_13150; carbamoyl-phosphate synthase small subunit: BJN34_13160.
(2) Carbamoyl phosphate => N-Carbamoyl-L-aspartate. Carbamoyl phosphate + L-Aspartate <=> Orthophosphate + N-Carbamoyl-L-aspartate (R01397, EC 2.1.3.2). Catalysed by aspartate carbamoyltransferase catalytic subunit: BJN34_15590.
(3) N-Carbamoyl-L-aspartate => (S)-Dihydroorotate. (S)-Dihydroorotate + H2O <=> N-Carbamoyl-L-aspartate (R01993, EC 3.5.2.3). Catalysed by dihydroorotase: BJN34_02935, BJN34_15585.
(4) (S)-Dihydroorotate => Orotate. (S)-Dihydroorotate + Quinone <=> Orotate + Hydroquinone (R01868, EC 1.3.5.2). Catalysed by dihydroorotate dehydrogenase: BJN34_07145.
(5) Orotate + 5-Phospho-alpha-D-ribose 1-diphosphate => Orotidine 5'-phosphate. Orotidine 5'-phosphate + Diphosphate <=> Orotate + 5-Phospho-alpha-D-ribose 1-diphosphate (R01870, EC 2.4.2.10). Catalysed by orotate phosphoribosyltransferase: BJN34_01030.
(6) Orotidine 5'-phosphate => UMP. Orotidine 5'-phosphate <=> UMP + CO2 (R00965, EC 4.1.1.23). Catalysed by orotidine-5'-phosphate decarboxylase: BJN34_16835.

[NAD biosynthesis, tryptophan => quinolinate => NAD (module M00912, partly present)]
(1) L-Tryptophan => L-Formylkynurenine. L-Tryptophan + Oxygen <=> L-Formylkynurenine (R00678, EC 1.13.11.11). Catalysed by tryptophan 2,3-dioxygenase: BJN34_15165.
(2) L-Formylkynurenine => L-Kynurenine. L-Formylkynurenine + H2O <=> Formate + L-Kynurenine (R01959, EC 3.5.1.9). Catalysed by arylformamidase: BJN34_16060; arylformamidase: BJN34_15155.
(3) L-Kynurenine => 3-Hydroxy-L-kynurenine. Reaction R01960. No gene is listed for this step.
(4) 3-Hydroxy-L-kynurenine => 3-Hydroxyanthranilate. 3-Hydroxy-L-kynurenine + H2O <=> 3-Hydroxyanthranilate + L-Alanine (R02668, EC 3.7.1.3). Catalysed by kynureninase: BJN34_15160.
(5) 3-Hydroxyanthranilate => 2-Amino-3-carboxymuconate semialdehyde. Reaction R02665. No gene is listed for this step.
(6) 2-Amino-3-carboxymuconate semialdehyde => Quinolinate. Quinolinate + H2O <=> 2-Amino-3-carboxymuconate semialdehyde (R04293). Non-enzymatic.
(7) Quinolinate => Nicotinate D-ribonucleotide. Reaction R03348 (BJN34_16225, BJN34_24420), as in step 3 of module M00115.
(8) Nicotinate D-ribonucleotide => Deamino-NAD+. Reaction R03005 (BJN34_04850), as in step 4 of module M00115.
(9) Deamino-NAD+ => NAD+. Reaction R00257 (BJN34_04235), as in step 5 of module M00115.

[Thiamine biosynthesis, prokaryotes, AIR (+ DXP/glycine) => TMP/TPP (module M00895, partly present)]
(1) Sulfur-carrier protein => Adenylyl-[sulfur-carrier protein]. Reaction R07459. No gene is listed for this step.
(2) Adenylyl-[sulfur-carrier protein] => Thiocarboxy-[sulfur-carrier protein]. Reaction R07461. No gene is listed for this step.
(3) New starting compound: Glycine => Iminoglycine. Glycine + Oxygen <=> Iminoglycine + Hydrogen peroxide (R07463, EC 1.4.3.19). Catalysed by glycine oxidase: BJN34_01090.
(4) 1-Deoxy-D-xylulose 5-phosphate + Iminoglycine + Thiocarboxy-[sulfur-carrier protein] => 2-[(2R,5Z)-2-Carboxy-4-methylthiazol-5(2H)-ylidene]ethyl phosphate. 1-Deoxy-D-xylulose 5-phosphate + Iminoglycine + Thiocarboxy-[sulfur-carrier protein] <=> 2-[(2R,5Z)-2-Carboxy-4-methylthiazol-5(2H)-ylidene]ethyl phosphate + Sulfur-carrier protein + 2 H2O (R10247, EC 2.8.1.10). Catalysed by thiazole synthase: BJN34_01100.
(5) 2-[(2R,5Z)-2-Carboxy-4-methylthiazol-5(2H)-ylidene]ethyl phosphate => 2-(2-Carboxy-4-methylthiazol-5-yl)ethyl phosphate. Reaction R09977. No gene is listed for this step.
(6) New starting compound: Aminoimidazole ribotide => 4-Amino-2-methyl-5-(phosphooxymethyl)pyrimidine. Aminoimidazole ribotide + S-Adenosyl-L-methionine <=> 4-Amino-2-methyl-5-(phosphooxymethyl)pyrimidine + 5'-Deoxyadenosine + L-Methionine + Formate + CO (R03472, EC 4.1.99.17). Catalysed by phosphomethylpyrimidine synthase: BJN34_01085.
(7) 4-Amino-2-methyl-5-(phosphooxymethyl)pyrimidine => 4-Amino-5-hydroxymethyl-2-methylpyrimidine diphosphate. ATP + 4-Amino-2-methyl-5-(phosphooxymethyl)pyrimidine <=> ADP + 4-Amino-5-hydroxymethyl-2-methylpyrimidine diphosphate (R04509, EC 2.7.4.7). Catalysed by hydroxymethylpyrimidine/phosphomethylpyrimidine kinase: BJN34_01120.
(8) 4-Amino-5-hydroxymethyl-2-methylpyrimidine diphosphate + 2-(2-Carboxy-4-methylthiazol-5-yl)ethyl phosphate => Thiamin monophosphate. 4-Amino-5-hydroxymethyl-2-methylpyrimidine diphosphate + 2-(2-Carboxy-4-methylthiazol-5-yl)ethyl phosphate <=> Thiamin monophosphate + Diphosphate + CO2 (R10712, EC 2.5.1.3). Catalysed by thiamine-phosphate pyrophosphorylase: BJN34_01105.
(9) Thiamin monophosphate => Thiamin diphosphate. ATP + Thiamin monophosphate <=> ADP + Thiamin diphosphate (R00617, EC 2.7.4.16). Catalysed by thiamine-monophosphate kinase: BJN34_16810.

[Pyridoxal phosphate biosynthesis, erythrose-4P => pyridoxal-P (module M00124, partly present)]
(1) D-Erythrose 4-phosphate <=> 4-Phospho-D-erythronate. Reaction R01825. No gene is listed for this step.
(2) 4-Phospho-D-erythronate <=> 2-Oxo-3-hydroxy-4-phosphobutanoate. Reaction R04210. No gene is listed for this step.
(3) 2-Oxo-3-hydroxy-4-phosphobutanoate <=> O-Phospho-4-hydroxy-L-threonine. O-Phospho-4-hydroxy-L-threonine + 2-Oxoglutarate <=> 2-Oxo-3-hydroxy-4-phosphobutanoate + L-Glutamate (R05085, EC 2.6.1.52). Catalysed by phosphoserine aminotransferase: BJN34_04460.
(4) O-Phospho-4-hydroxy-L-threonine => 2-Amino-3-oxo-4-phosphonooxybutyrate. O-Phospho-4-hydroxy-L-threonine + NAD+ <=> 2-Amino-3-oxo-4-phosphonooxybutyrate + NADH + H+ (R05681, EC 1.1.1.262). Catalysed by 4-hydroxythreonine-4-phosphate dehydrogenase: BJN34_03145, BJN34_21105.
(5) 2-Amino-3-oxo-4-phosphonooxybutyrate => 3-Amino-2-oxopropyl phosphate. 2-Amino-3-oxo-4-phosphonooxybutyrate <=> 3-Amino-2-oxopropyl phosphate + CO2 (R07406, EC 1.1.1.262). Catalysed by 4-hydroxythreonine-4-phosphate dehydrogenase: BJN34_03145, BJN34_21105.
(6) 3-Amino-2-oxopropyl phosphate => Pyridoxine phosphate. 3-Amino-2-oxopropyl phosphate + 1-Deoxy-D-xylulose 5-phosphate <=> Pyridoxine phosphate + Orthophosphate + 2 H2O (R05838, EC 2.6.99.2). Catalysed by pyridoxine 5-phosphate synthase: BJN34_13690.
(7) Pyridoxine phosphate => Pyridoxal phosphate. Pyridoxine phosphate + Oxygen <=> Hydrogen peroxide + Pyridoxal phosphate (R00278, EC 1.4.3.5). Catalysed by pyridoxamine 5'-phosphate oxidase: BJN34_15100.

[C1-unit interconversion, prokaryotes (module M00140, partly present)]
(1) Tetrahydrofolate => 5,10-Methylenetetrahydrofolate. 5,10-Methylenetetrahydrofolate + Glycine + H2O <=> Tetrahydrofolate + L-Serine (R00945, EC 2.1.2.1). Catalysed by glycine hydroxymethyltransferase: glyA (BJN34_15255).
(2) 5,10-Methylenetetrahydrofolate <=> 5,10-Methenyltetrahydrofolate. 5,10-Methylenetetrahydrofolate + NADP+ <=> 5,10-Methenyltetrahydrofolate + NADPH (R01220, EC 1.5.1.5). Catalysed by methylenetetrahydrofolate dehydrogenase (NADP+) / methenyltetrahydrofolate cyclohydrolase: BJN34_06985.
(3) 5,10-Methenyltetrahydrofolate <=> 10-Formyltetrahydrofolate. 5,10-Methenyltetrahydrofolate + H2O <=> 10-Formyltetrahydrofolate + H+ (R01655, EC 3.5.4.9). Catalysed by methylenetetrahydrofolate dehydrogenase (NADP+) / methenyltetrahydrofolate cyclohydrolase: BJN34_06985.
(4) 10-Formyltetrahydrofolate => Tetrahydrofolate. Reaction R00943. No gene is listed for this step.

[Further reactions]
  Uroporphyrinogen III => Precorrin 2. 2 S-Adenosyl-L-methionine + Uroporphyrinogen III <=> 2 S-Adenosyl-L-homocysteine + Precorrin 2 (R03194, EC 2.1.1.107). Catalysed by uroporphyrin-III C-methyltransferase: BJN34_16005; uroporphyrinogen III methyltransferase / synthase: BJN34_15625.
  Sirohydrochlorin => Cobalt-sirohydrochlorin. Sirohydrochlorin + Cobalt ion <=> Cobalt-sirohydrochlorin + 2 H+ (R05807, EC 4.99.1.3). Catalysed by sirohydrochlorin cobaltochelatase: BJN34_16000.
  Hydrogenobyrinate a,c diamide => Cob(II)yrinate a,c diamide. Hydrogenobyrinate a,c diamide + Cobalt ion + ATP + H2O <=> Cob(II)yrinate a,c diamide + Orthophosphate + ADP + H+ (R05227, EC 6.6.1.2). Catalysed by cobaltochelatase CobS: BJN34_31980; cobaltochelatase CobT: BJN34_31975.
  Demethylmenaquinol => Menaquinol. Demethylmenaquinol + S-Adenosyl-L-methionine <=> Menaquinol + S-Adenosyl-L-homocysteine (R09736, EC 2.1.1.163). Catalysed by demethylmenaquinone methyltransferase / 2-methoxy-6-polyprenyl-1,4-benzoquinol methylase: BJN34_02745.
  Coproporphyrin III => Fe-coproporphyrin III. Fe-coproporphyrin III + 2 H+ <=> Coproporphyrin III + Fe2+ (R11329, EC 4.99.1.9). Catalysed by protoporphyrin/coproporphyrin ferrochelatase: BJN34_05985.
  D-Glucose 1-phosphate => UDP-glucose. UTP + D-Glucose 1-phosphate <=> Diphosphate + UDP-glucose (R00289, EC 2.7.7.9). Catalysed by UTP--glucose-1-phosphate uridylyltransferase: BJN34_14820.
  UDP-glucose => UDP-glucuronate. UDP-glucose + H2O + 2 NAD+ <=> UDP-glucuronate + 2 NADH + 2 H+ (R00286, EC 1.1.1.22). Catalysed by UDPglucose 6-dehydrogenase: BJN34_04515.
  L-Gulonate => L-Gulono-1,4-lactone. L-Gulono-1,4-lactone + H2O <=> L-Gulonate (R02933, EC 3.1.1.17). Catalysed by gluconolactonase: BJN34_0270.
  (2R)-3-Sulfolactate => 3-Sulfopyruvate. (2R)-3-Sulfolactate + NAD+ <=> 3-Sulfopyruvate + NADH + H+ (R07136, EC 1.1.1.337). Catalysed by L-2-hydroxycarboxylate dehydrogenase (NAD+): BJN34_35490.
  3-Aminopropanal => beta-Alanine. 3-Aminopropanal + NAD+ + H2O <=> beta-Alanine + NADH + H+ (R00904, EC 1.2.1.3). Catalysed by aldehyde dehydrogenase (NAD+): BJN34_04215, BJN34_10135, BJN34_16080, BJN34_20190, BJN34_29530, BJN34_31670, BJN34_32995, BJN34_35430, BJN34_35700, BJN34_35750, BJN34_35755, BJN34_36030.
  8-Amino-7-(carboxyamino)nonanoate => Dethiobiotin. 8-Amino-7-(carboxyamino)nonanoate + ATP <=> Dethiobiotin + ADP + Orthophosphate (R12934, EC 6.3.3.3). Catalysed by dethiobiotin synthetase: BJN34_00825.
  Chorismate => 4-Amino-4-deoxychorismate. Chorismate + L-Glutamine <=> 4-Amino-4-deoxychorismate + L-Glutamate (R01716, EC 2.6.1.85). Catalysed by para-aminobenzoate synthetase / 4-amino-4-deoxychorismate lyase: BJN34_16490.
  4-Amino-4-deoxychorismate => 4-Aminobenzoate. 4-Amino-4-deoxychorismate <=> 4-Aminobenzoate + Pyruvate (R05553, EC 4.1.3.38). Catalysed by para-aminobenzoate synthetase / 4-amino-4-deoxychorismate lyase: BJN34_16490.
  Phylloquinone => Phylloquinol. Phylloquinone + NADH + H+ <=> Phylloquinol + NAD+ (R03816, EC 1.6.5.2). Catalysed by NAD(P)H dehydrogenase (quinone): BJN34_06695, BJN34_10295, BJN34_33145, BJN34_35445.
  Heme => Heme O. Heme + H2O + trans,trans-Farnesyl diphosphate <=> Heme O + Diphosphate (R07411, EC 2.5.1.141). Catalysed by heme o synthase: BJN34_02220.
  Heme O => Heme A. Heme O + H2O + 2 Acceptor <=> Heme A + 2 Reduced acceptor (R07412, EC 1.17.99.9). Catalysed by heme a synthase: BJN34_02215.
  GTP => 7,8-Dihydroneopterin 3'-triphosphate. GTP + H2O <=> 7,8-Dihydroneopterin 3'-triphosphate + Formate (R00424, EC 3.5.4.16). Catalysed by GTP cyclohydrolase IA: BJN34_32400; GTP cyclohydrolase IB: BJN34_14715.
  7,8-Dihydroneopterin 3'-triphosphate => 6-Pyruvoyltetrahydropterin. 7,8-Dihydroneopterin 3'-triphosphate <=> 6-Pyruvoyltetrahydropterin + Triphosphate (R04286, EC 4.2.3.12). Catalysed by 6-pyruvoyltetrahydropterin/6-carboxytetrahydropterin synthase: BJN34_10165.
  4-Methyl-5-(2-phosphooxyethyl)thiazole + 4-Amino-5-hydroxymethyl-2-methylpyrimidine diphosphate => Thiamin monophosphate. 4-Amino-5-hydroxymethyl-2-methylpyrimidine diphosphate + 4-Methyl-5-(2-phosphooxyethyl)thiazole <=> Diphosphate + Thiamin monophosphate (R03223, EC 2.5.1.3). Catalysed by thiamine-phosphate pyrophosphorylase: BJN34_01105.
  Menaquinone => Menaquinol. Menaquinone + H+ + NADH <=> Menaquinol + NAD+ (R02964, EC 1.6.5.2). Catalysed by NAD(P)H dehydrogenase (quinone): BJN34_06695, BJN34_10295, BJN34_33145, BJN34_35445.
  NAD+ => NADP+. ATP + NAD+ <=> ADP + NADP+ (R00104, EC 2.7.1.23). Catalysed by NAD+ kinase: BJN34_05975.
  Dihydrofolate <=> Folate. Dihydrofolate + NAD+ <=> Folate + NADH + H+ (R02235, EC 1.5.1.3). Catalysed by dihydrofolate reductase: BJN34_14575.
  Folate => Tetrahydrofolate. Tetrahydrofolate + 2 NAD+ <=> Folate + 2 NADH + 2 H+ (R00937, EC 1.5.1.3). Catalysed by dihydrofolate reductase: BJN34_14575.
  Tetrahydrofolate <=> THF-L-glutamate. ATP + Tetrahydrofolate + L-Glutamate <=> ADP + Orthophosphate + THF-L-glutamate (R00942, EC 6.3.2.17). Catalysed by dihydrofolate synthase / folylpolyglutamate synthase: BJN34_13985.
  Folate => Tetrahydrofolate. Tetrahydrofolate + 2 NADP+ <=> Folate + 2 NADPH + 2 H+ (R00940, EC 1.5.1.3). Catalysed by dihydrofolate reductase: BJN34_14575.
  Dihydrofolate <=> Folate. Dihydrofolate + NADP+ <=> Folate + NADPH + H+ (R02236, EC 1.5.1.3). Catalysed by dihydrofolate reductase: BJN34_14575.
  4-Amino-5-hydroxymethyl-2-methylpyrimidine => 4-Amino-2-methyl-5-(phosphooxymethyl)pyrimidine. ATP + 4-Amino-5-hydroxymethyl-2-methylpyrimidine <=> ADP + 4-Amino-2-methyl-5-(phosphooxymethyl)pyrimidine (R03471, EC 2.7.1.49). Catalysed by hydroxymethylpyrimidine/phosphomethylpyrimidine kinase: BJN34_01120.
  Enzyme N6-(dihydrolipoyl)lysine <=> Enzyme N6-(lipoyl)lysine. Enzyme N6-(dihydrolipoyl)lysine + NAD+ <=> Enzyme N6-(lipoyl)lysine + NADH + H+ (R07618, EC 1.8.1.4). Catalysed by dihydrolipoyl dehydrogenase: BJN34_07020, BJN34_11840, BJN34_27160.
  L-Methionine => S-Adenosyl-L-methionine. Orthophosphate + Diphosphate + S-Adenosyl-L-methionine <=> ATP + L-Methionine + H2O (R00177, EC 2.5.1.6). Catalysed by S-adenosylmethionine synthetase: BJN34_01060.
  Nicotinamide => Nicotinate. Nicotinamide + H2O <=> Nicotinate + Ammonia (R01268, EC 3.5.1.19). Catalysed by nicotinamidase/pyrazinamidase: BJN34_07710.
  Nicotinate => Nicotinate D-ribonucleotide. Nicotinate D-ribonucleotide + Diphosphate + ADP + Orthophosphate <=> Nicotinate + 5-Phospho-alpha-D-ribose 1-diphosphate + ATP + H2O + H+ (R01724, EC 6.3.4.21). Catalysed by nicotinate phosphoribosyltransferase: BJN34_13870.
  Cob(I)alamin => Cobamide coenzyme. ATP + Cob(I)alamin <=> Triphosphate + Cobamide coenzyme (R01492, EC 2.5.1.17). Catalysed by cob(I)alamin adenosyltransferase: BJN34_16505; cob(I)alamin adenosyltransferase: BJN34_15875.
  3-(4-Hydroxyphenyl)pyruvate => Homogentisate. 3-(4-Hydroxyphenyl)pyruvate + Oxygen <=> Homogentisate + CO2 (R02521, EC 1.13.11.27). Catalysed by 4-hydroxyphenylpyruvate dioxygenase: BJN34_27075, BJN34_31955.
  L-Cysteine => [Enzyme]-S-sulfanylcysteine. [Enzyme]-cysteine + L-Cysteine <=> [Enzyme]-S-sulfanylcysteine + L-Alanine (R07460, EC 2.8.1.7). Catalysed by cysteine desulfurase: BJN34_06110, BJN34_24160.
  Reduced FMN => Dimethylbenzimidazole. Reduced FMN + Oxygen <=> Dimethylbenzimidazole + D-Erythrose 4-phosphate + H2O (R09083, EC 1.13.11.79). Catalysed by 5,6-dimethylbenzimidazole synthase: BJN34_09130.
  7,8-Dihydrobiopterin => Tetrahydrobiopterin. Tetrahydrobiopterin + NADP+ <=> 7,8-Dihydrobiopterin + NADPH + H+ (R11765, EC 1.5.1.3). Catalysed by dihydrofolate reductase: BJN34_14575.
  THF-polyglutamate <=> THF-polyglutamate. ATP + THF-polyglutamate(n) + L-Glutamate <=> ADP + Orthophosphate + THF-polyglutamate(n+1) (R04241, EC 6.3.2.17). Catalysed by dihydrofolate synthase / folylpolyglutamate synthase: BJN34_13985.

[Modules complete in this genome]
  Tetrahydrofolate biosynthesis, GTP => THF (M00126)
  Adenine ribonucleotide biosynthesis, IMP => ADP,ATP (M00049)
  Pyrimidine ribonucleotide biosynthesis, UMP => UDP/UTP,CDP/CTP (M00052)
  NAD biosynthesis, aspartate => quinolinate => NAD (M00115)
  Glutathione biosynthesis, glutamate => glutathione (M00118)
  Pantothenate biosynthesis, valine/L-aspartate => pantothenate (M00119)
  Coenzyme A biosynthesis, pantothenate => CoA (M00120)
  Heme biosynthesis, plants and bacteria, glutamate => heme (M00121)
  Cobalamin biosynthesis, cobyrinate a,c-diamide => cobalamin (M00122)
  Biotin biosynthesis, pimeloyl-ACP/CoA => biotin (M00123)
  Lipoic acid biosynthesis, plants and bacteria, octanoyl-ACP => dihydrolipoyl-E2/H (M00881)
  Molybdenum cofactor biosynthesis, GTP => molybdenum cofactor (M00880)
